Cardiolipin Biosynthesis CL(i-12:0/i-17:0/i-15:0/i-12:0) (SMP0052846, PW053754)

Organism: Homo sapiens
Category: Disease

Summary
Cardiolipin (CL) is an important component of the inner mitochondrial membrane where it constitutes about 20% of the total lipid composition. It is essential for the optimal function of numerous enzymes that are involved in mitochondrial energy metabolism. (Wikipedia) Cardiolipin biosynthesis occurs mainly in the mitochondria, but there also exists an alternative synthesis route for CDP-diacylglycerol that takes place in the endoplasmic reticulum. This second route may supplement this pathway. All membrane-localized enzymes are coloured dark green in the image. First, dihydroxyacetone phosphate (or glycerone phosphate) from glycolysis is used by the cytosolic enzyme glycerol-3-phosphate dehydrogenase [NAD(+)] to synthesize sn-glycerol 3-phosphate. Second, the mitochondrial outer membrane enzyme glycerol-3-phosphate acyltransferase esterifies an acyl-group to the sn-1 position of sn-glycerol 3-phosphate to form 1-acyl-sn-glycerol 3-phosphate (lysophosphatidic acid or LPA). Third, the enzyme 1-acyl-sn-glycerol-3-phosphate acyltransferase converts LPA into phosphatidic acid (PA or 1,2-diacyl-sn-glycerol 3-phosphate) by esterifying an acyl-group to the sn-2 position of the glycerol backbone. PA is then transferred to the inner mitochondrial membrane to continue cardiolipin synthesis. Fourth, magnesium-dependent phosphatidate cytidylyltransferase catalyzes the conversion of PA into CDP-diacylglycerol. Fifth, CDP-diacylglycerol--glycerol-3-phosphate 3-phosphatidyltransferase synthesizes phosphatidylglycerophosphate (PGP). Sixth, phosphatidylglycerophosphatase and protein-tyrosine phosphatase dephosphorylates PGP to form phosphatidylglycerol (PG). Last, cardiolipin synthase catalyzes the synthesis of cardiolipin by transferring a phosphatidyl group from a second CDP-diacylglycerol to PG. It requires a divalent metal cation cofactor. Newly synthesized cardiolipins undergo remodeling, a process carried out by the enzyme tafazzin. A mutated tafazzin gene disrupts this post-synthetic remodeling and causes Barth syndrome (BTHS), an X-linked human disease (PMID: 16973164). BTHS patients seem to lack acyl specificity and consequently, many potential cardiolipin species can exist (PMID: 16226238).

Reactions
1. NADH + Dihydroxyacetone phosphate + Hydrogen Ion => NAD + Glycerol 3-phosphate; catalyst: Glycerol-3-phosphate dehydrogenase [NAD(+)], cytoplasmic (GPD1)
2. Isododecanoyl-CoA + Glycerol 3-phosphate => Coenzyme A + LPA(i-12:0/0:0); catalyst: Glycerol-3-phosphate acyltransferase 1, mitochondrial (GPAM)
3. LPA(i-12:0/0:0) + Isoheptadecanoyl-CoA => Coenzyme A + PA(i-12:0/i-17:0); catalyst: 1-acyl-sn-glycerol-3-phosphate acyltransferase epsilon (AGPAT5)
4. Cytidine triphosphate + PA(i-12:0/i-17:0) => CDP-DG(i-12:0/i-17:0) + Pyrophosphate; catalyst: Phosphatidate cytidylyltransferase 2 (CDS2); EC 2.7.7.41
5. CDP-DG(i-12:0/i-17:0) + Glycerol 3-phosphate => Cytidine monophosphate + PGP(i-12:0/i-17:0); catalyst: CDP-diacylglycerol--glycerol-3-phosphate 3-phosphatidyltransferase, mitochondrial (PGS1); EC 2.7.8.5
6. PGP(i-12:0/i-17:0) + Water => PG(i-12:0/i-17:0) + Phosphate; catalyst: Phosphatidylglycerophosphatase and protein-tyrosine phosphatase 1 (PTPMT1)
7. CDP-DG(i-15:0/i-12:0) + PG(i-12:0/i-17:0) => Cytidine monophosphate + CL(i-12:0/i-17:0/i-15:0/i-12:0); catalyst: Cardiolipin synthase (CRLS1)

Linked pathways
Glycolysis via Dihydroxyacetone phosphate

Proteins
Phosphatidate cytidylyltransferase 2 (CDS2, O95674); Cardiolipin synthase (CRLS1, Q9UJA2); CDP-diacylglycerol--glycerol-3-phosphate 3-phosphatidyltransferase, mitochondrial (PGS1, Q32NB8); Glycerol-3-phosphate acyltransferase 1, mitochondrial (GPAM, Q9HCL2); Glycerol-3-phosphate dehydrogenase [NAD(+)], cytoplasmic (GPD1, P21695); Phosphatidylglycerophosphatase and protein-tyrosine phosphatase 1 (PTPMT1, Q8WUK0); 1-acyl-sn-glycerol-3-phosphate acyltransferase epsilon (AGPAT5, Q9NUQ2)

Metabolites
CDP-DG(i-12:0/i-17:0); CDP-DG(i-15:0/i-12:0); CL(i-12:0/i-17:0/i-15:0/i-12:0); Coenzyme A; Cytidine monophosphate; Cytidine triphosphate; Dihydroxyacetone phosphate; Glycerol 3-phosphate; Hydrogen Ion; Isododecanoyl-CoA; Isoheptadecanoyl-CoA; LPA(i-12:0/0:0); NAD; NADH; PA(i-12:0/i-17:0); PG(i-12:0/i-17:0); PGP(i-12:0/i-17:0); Phosphate; Pyrophosphate; Water

References
PMID 16678169, PMID 21173190, PMID 22409430, PMID 18238778, PMID 16460752, PMID 24549054, PMID 7772607, PMID 14702039, PMID 17974005